Purine catabolism in Yersinia pseudotuberculosis B 7194
Subsystem of AGORA2 Yersinia pseudotuberculosis B 7194, a genome-scale metabolic model of Yersinia pseudotuberculosis B 7194, version 2.01. It holds 13 reactions and 15 genes.

1. 5aizc decarboxylase, EC 4.1.1.21
   5-amino-1-(5-phospho-D-ribosyl)imidazole-4-carboxylate + H+ => 5-amino-1-(5-phospho-D-ribosyl)imidazole + CO2  (cytosol)
   Genes: (QZ34_RS07225 and QZ34_RS07230) or QZ34_RS07225 or QZ34_RS07230

2. 5-Hydroxyisourate amidohydrolase
   5-Hydroxyisourate + H2O <=> 5-Hydroxy-2-oxo-4-ureido-2,5-dihydro-1H-imidazole-5-carboxylate + H+  (cytosol)
   Genes: QZ34_RS02625 or WP_032466498.1

3. Adenosine Deaminase, EC 3.5.4.4
   Adenosine + H2O + H+ => Inosine + Ammonium  (cytosol)
   Genes: add [WP_011192469.1] or QZ34_RS00550

4. Purine-Nucleoside Phosphorylase (Inosine), EC 2.4.2.1, 2.4.2.15
   Inosine + phosphate <=> Hypoxanthine + alpha-D-Ribose 1-phosphate  (cytosol)
   Genes: QZ34_RS08175 or QZ34_RS04140 or (WP_032466084.1 or xapA [WP_011191966.1])

5. Purine-Nucleoside Phosphorylase (Deoxyinosine), EC 2.4.2.1, 2.4.2.4
   Deoxyinosine + phosphate <=> 2-Deoxy-D-ribose 1-phosphate + Hypoxanthine  (cytosol)
   Genes: QZ34_RS08175 or QZ34_RS04140 or (WP_032466084.1 or xapA [WP_011191966.1])

6. Purine-Nucleoside Phosphorylase (Deoxyadenosine), EC 2.4.2.1
   2-deoxyadenosine + phosphate <=> 2-Deoxy-D-ribose 1-phosphate + Adenine  (cytosol)
   Genes: QZ34_RS08175 or QZ34_RS04140 or (WP_032466084.1 or xapA [WP_011191966.1])

7. Purine-Nucleoside Phosphorylase (Deoxyguanosine), EC 2.4.2.1, 2.4.2.4
   Deoxyguanosine + phosphate <=> 2-Deoxy-D-ribose 1-phosphate + Guanine  (cytosol)
   Genes: QZ34_RS08175 or QZ34_RS04140 or (xapA [WP_011191966.1] or WP_032466084.1)

8. Guanine Deaminase, EC 3.5.4.3
   Guanine + H2O + H+ => Ammonium + Xanthine  (cytosol)
   Genes: add [WP_011192469.1] or QZ34_RS00550

9. xanthine phosphoribosyltransferase, EC 2.4.2.22, 2.4.2.8
   5-Phospho-alpha-D-ribose 1-diphosphate + Xanthine => Diphosphate + Xanthosine 5-phosphate  (cytosol)
   Genes: QZ34_RS11355 or QZ34_RS13710 or gpt [WP_002208704.1]

10. Purine-Nucleoside Phosphorylase (Guanosine), EC 2.4.2.1, 2.4.2.15
   Guanosine + phosphate <=> Guanine + alpha-D-Ribose 1-phosphate  (cytosol)
   Genes: QZ34_RS08175 or QZ34_RS04140 or (xapA [WP_011191966.1] or WP_032466084.1)

11. Purine nucleoside:orthophosphate ribosyltransferase
   Nebularine + phosphate <=> Purine + alpha-D-Ribose 1-phosphate  (cytosol)
   Genes: WP_032466084.1 or xapA [WP_011191966.1]

12. 5-Ureido-4-imidazole carboxylate hydrolase
   5-Ureido-4-imidazole carboxylate + H2O + 2 H+ <=> 4-Amino-5-imidazolecarboxylic acid + CO2 + Ammonium  (cytosol)
   Genes: QZ34_RS03765 or WP_002209980.1

13. Ureidoglycine aminohydrolase, EC 3.5.3.26
   H2O + Ureidoglycine <=> Ammonium + (-)-Ureidoglycolate  (cytosol)
   Genes: WP_002209980.1 or QZ34_RS03765

Genes: QZ34_RS07225, QZ34_RS07230, QZ34_RS02625, WP_032466498.1, add, QZ34_RS00550, WP_032466084.1, xapA, QZ34_RS08175, QZ34_RS04140, QZ34_RS03765, WP_002209980.1, QZ34_RS11355, QZ34_RS13710, gpt